One subsystem of Lactobacillus brevis DmCS_003 (Tjmoutinho/Lactobacillus), a genome-scale metabolic model of Levilactobacillus brevis: 6 reactions and 6 genes.
The model file names no subsystems; reactions are grouped by the subsystem or pathway that their identifiers have in BiGG, VMH, KEGG or MetaCyc, so a group may be only a fragment of its pathway.

1. acetyl-CoA:L-serine O-acetyltransferase, EC 2.3.1.30
   Acetyl-CoA + L-Serine -> CoA + O-Acetyl-L-serine  (cytosol)
   Genes: 1580__SBML_DOT2SBML_DOT__peg_._1736

2. Methylthioadenosine methylthioribohydrolase, EC 3.2.2.16, 3.2.2.9
   H2O + 5-Methylthioadenosine <-> Adenine + 5-Methylthio-D-ribose  (cytosol)
   Genes: 1580__SBML_DOT2SBML_DOT__peg_._2544 and 1580__SBML_DOT2SBML_DOT__peg_._2544

3. S-Adenosyl-L-homocysteine homocysteinylribohydrolase, EC 3.2.2.9
   H2O + S-Adenosyl-homocysteine <-> Adenine + S-Ribosylhomocysteine  (cytosol)
   Genes: 1580__SBML_DOT2SBML_DOT__peg_._2544 and 1580__SBML_DOT2SBML_DOT__peg_._2544

4. ATP:L-methionine S-adenosyltransferase, EC 2.5.1.6
   H2O + ATP + L-Methionine -> Phosphate + PPi + S-Adenosyl-L-methionine + H+  (cytosol)
   Genes: 1580__SBML_DOT2SBML_DOT__peg_._1254

5. 3-Mercaptolactate:NAD+ oxidoreductase, EC 1.1.1.27
   NAD + 3-Mercaptolactate <-> NADH + H+ + Mercaptopyruvate  (cytosol)
   Genes: 1580__SBML_DOT2SBML_DOT__peg_._2353 or 1580__SBML_DOT2SBML_DOT__peg_._2512

6. S-Adenosyl-L-homocysteine hydrolase, EC 3.3.1.1
   H2O + S-Adenosyl-homocysteine <-> Homocysteine + Adenosine  (cytosol)
   Genes: 1580__SBML_DOT2SBML_DOT__peg_._285

Subsystem: Cysteine and methionine metabolism